Pathway: Biosynthesis of secondary metabolites - Pseudarthrobacter defluvii (part 3 of 3)
KEGG pathway pdel01110
Organism: Pseudarthrobacter defluvii (Prokaryotes > Bacteria > Actinomycetota > Pseudarthrobacter)
Projected from a reference pathway through KEGG orthologs, so not all of it need apply to this organism.
Only part of this genome's gene assignments is listed here.

Further reactions
2-Polyprenyl-6-methoxy-1,4-benzoquinone <=> 2-Polyprenyl-3-methyl-6-methoxy-1,4-benzoquinone. 2-Polyprenyl-6-methoxy-1,4-benzoquinone + S-Adenosyl-L-methionine <=> 2-Polyprenyl-3-methyl-6-methoxy-1,4-benzoquinone + S-Adenosyl-L-homocysteine (R08774). Catalysed by demethylmenaquinone methyltransferase / 2-methoxy-6-polyprenyl-1,4-benzoquinol methylase: JCQ34_14280.
D-Fructose 6-phosphate <=> D-Fructose 1,6-bisphosphate. ATP + D-Fructose 6-phosphate <=> ADP + D-Fructose 1,6-bisphosphate (R00756, EC 2.7.1.11). Catalysed by ATP-dependent phosphofructokinase / diphosphate-dependent phosphofructokinase: JCQ34_12080, JCQ34_13695.
D-Fructose 1,6-bisphosphate <=> Glycerone phosphate + D-Glyceraldehyde 3-phosphate (R01068, EC 4.1.2.13). Catalysed by fructose-bisphosphate aldolase, class II: fbaA (JCQ34_02475).
D-Glyceraldehyde 3-phosphate <=> Glycerone phosphate (R01015, EC 5.3.1.1). Catalysed by triosephosphate isomerase (TIM): JCQ34_03990, JCQ34_09140.
D-Glyceraldehyde 3-phosphate <=> 3-Phospho-D-glyceroyl phosphate. D-Glyceraldehyde 3-phosphate + Orthophosphate + NAD+ <=> 3-Phospho-D-glyceroyl phosphate + NADH + H+ (R01061, EC 1.2.1.12, 1.2.1.59). Catalysed by glyceraldehyde 3-phosphate dehydrogenase (phosphorylating): gap (JCQ34_09130), JCQ34_11010; glyceraldehyde-3-phosphate dehydrogenase (NAD(P)+) (phosphorylating): JCQ34_19825.
D-Glyceraldehyde 3-phosphate <=> 3-Phospho-D-glyceroyl phosphate. D-Glyceraldehyde 3-phosphate + Orthophosphate + NADP+ <=> 3-Phospho-D-glyceroyl phosphate + NADPH + H+ (R01063, EC 1.2.1.59). Catalysed by glyceraldehyde-3-phosphate dehydrogenase (NAD(P)+) (phosphorylating): JCQ34_19825.
D-Glyceraldehyde 3-phosphate + D-Fructose 6-phosphate <=> D-Erythrose 4-phosphate + D-Xylulose 5-phosphate. D-Fructose 6-phosphate + D-Glyceraldehyde 3-phosphate <=> D-Erythrose 4-phosphate + D-Xylulose 5-phosphate (R01067, EC 2.2.1.1). Catalysed by transketolase: JCQ34_09180.
D-Glyceraldehyde 3-phosphate + Sedoheptulose 7-phosphate <=> D-Xylulose 5-phosphate + D-Ribose 5-phosphate. Sedoheptulose 7-phosphate + D-Glyceraldehyde 3-phosphate <=> D-Ribose 5-phosphate + D-Xylulose 5-phosphate (R01641, EC 2.2.1.1). Catalysed by transketolase: JCQ34_09180.
D-Ribose 5-phosphate <=> 5-Phospho-alpha-D-ribose 1-diphosphate. ATP + D-Ribose 5-phosphate <=> AMP + 5-Phospho-alpha-D-ribose 1-diphosphate (R01049, EC 2.7.6.1). Catalysed by ribose-phosphate pyrophosphokinase: JCQ34_06025.
D-Ribose 5-phosphate <=> D-Ribulose 5-phosphate (R01056, EC 5.3.1.6). Catalysed by ribose 5-phosphate isomerase B: JCQ34_03970, JCQ34_10860.
D-Glyceraldehyde 3-phosphate + Sedoheptulose 7-phosphate <=> D-Erythrose 4-phosphate + D-Fructose 6-phosphate. Sedoheptulose 7-phosphate + D-Glyceraldehyde 3-phosphate <=> D-Erythrose 4-phosphate + D-Fructose 6-phosphate (R08575, EC 2.2.1.2). Catalysed by transaldolase: tal (JCQ34_09175).
D-Fructose 6-phosphate <=> D-Fructose 1,6-bisphosphate. D-Fructose 1,6-bisphosphate + H2O <=> D-Fructose 6-phosphate + Orthophosphate (R00762, EC 3.1.3.11). Catalysed by fructose-1,6-bisphosphatase II: glpX (JCQ34_05855).
D-Fructose 6-phosphate <=> D-Fructose 1,6-bisphosphate. Diphosphate + D-Fructose 6-phosphate <=> Orthophosphate + D-Fructose 1,6-bisphosphate (R00764, EC 2.7.1.90). Catalysed by ATP-dependent phosphofructokinase / diphosphate-dependent phosphofructokinase: JCQ34_12080, JCQ34_13695.
L-2-Aminoadipate <=> 2-Oxoadipate. L-2-Aminoadipate + 2-Oxoglutarate <=> 2-Oxoadipate + L-Glutamate (R01939, EC 2.6.1.39). Catalysed by 2-aminoadipate transaminase: JCQ34_18760.
2-Oxoadipate <=> Glutaryl-CoA. 2-Oxoadipate + CoA + NAD+ <=> Glutaryl-CoA + CO2 + NADH + H+ (R01933, EC 1.2.1.-). Catalysed by dihydrolipoyl dehydrogenase: lpdA.
Glutaryl-CoA <=> Crotonoyl-CoA. Glutaryl-CoA + Electron-transferring flavoprotein <=> Crotonoyl-CoA + Reduced electron-transferring flavoprotein + CO2 (R02488, EC 1.3.8.6). Catalysed by glutaryl-CoA dehydrogenase: JCQ34_01545, JCQ34_01680, JCQ34_02875, JCQ34_06580, JCQ34_13940.
Deacetylcephalosporin C <=> Cephalosporin C. Cephalosporin C + H2O <=> Deacetylcephalosporin C + Acetate (R03062, EC 3.1.1.41). Catalysed by cephalosporin-C deacetylase: JCQ34_15660.
Indole <=> L-Tryptophan. L-Serine + Indole <=> L-Tryptophan + H2O (R00674, EC 4.2.1.20). Catalysed by tryptophan synthase alpha chain: JCQ34_08190; tryptophan synthase beta chain: trpB.
Urea <=> Urea-1-carboxylate. ATP + Urea + HCO3- <=> ADP + Orthophosphate + Urea-1-carboxylate (R00774, EC 6.3.4.6). Catalysed by urea/guanidine carboxylase: uca (JCQ34_01135).
Urea-1-carboxylate <=> CO2. Urea-1-carboxylate + H2O <=> 2 CO2 + 2 Ammonia (R00005, EC 3.5.1.54). Catalysed by allophanate hydrolase: atzF (JCQ34_01140).
L-Arginine <=> Agmatine. L-Arginine <=> Agmatine + CO2 (R00566, EC 4.1.1.19). Catalysed by arginine decarboxylase: JCQ34_14325.
Agmatine <=> N-Carbamoylputrescine. Agmatine + H2O <=> N-Carbamoylputrescine + Ammonia (R01416, EC 3.5.3.12). Catalysed by agmatine deiminase: JCQ34_00255.
Propanoyl-CoA <=> (S)-Methylmalonyl-CoA. ATP + Propanoyl-CoA + HCO3- <=> ADP + Orthophosphate + (S)-Methylmalonyl-CoA (R01859, EC 6.4.1.3). Catalysed by acetyl-CoA/propionyl-CoA/long-chain acyl-CoA carboxylase, biotin carboxylase, biotin carboxyl carrier protein: JCQ34_04590, JCQ34_06175; propionyl-CoA/long-chain acyl-CoA carboxylase carboxyl transferase subunit: JCQ34_06220; acyl-CoA carboxylase epsilon subunit: JCQ34_06215.
Prephenate <=> 3-(4-Hydroxyphenyl)pyruvate. Prephenate + NAD+ <=> 3-(4-Hydroxyphenyl)pyruvate + CO2 + NADH + H+ (R01728, EC 1.3.1.12). Catalysed by prephenate dehydrogenase: JCQ34_07395.
Isocitrate <=> Oxalosuccinate. Isocitrate + NADP+ <=> Oxalosuccinate + NADPH + H+ (R01899, EC 1.1.1.42). Catalysed by isocitrate dehydrogenase: JCQ34_05420.
Oxalosuccinate <=> 2-Oxoglutarate. Oxalosuccinate <=> 2-Oxoglutarate + CO2 (R00268, EC 1.1.1.42). Catalysed by isocitrate dehydrogenase: JCQ34_05420.
(S)-Malate <=> Oxaloacetate. (S)-Malate + Quinone <=> Oxaloacetate + Hydroquinone (R00361, EC 1.1.5.4). Catalysed by malate dehydrogenase (quinone): JCQ34_11510.
(S)-Malate <=> Fumarate. (S)-Malate <=> Fumarate + H2O (R01082, EC 4.2.1.2). Catalysed by fumarate hydratase, class II: JCQ34_05840.
D-Glucose 1-phosphate <=> alpha-D-Glucose 6-phosphate (R00959, EC 5.4.2.2). Catalysed by phosphoglucomutase: JCQ34_00875.
alpha-D-Glucose 6-phosphate <=> beta-D-Glucose 6-phosphate (R02739, EC 5.3.1.9). Catalysed by glucose-6-phosphate isomerase: JCQ34_09170.
beta-D-Glucose 6-phosphate <=> D-Glucono-1,5-lactone 6-phosphate. beta-D-Glucose 6-phosphate + NADP+ <=> D-Glucono-1,5-lactone 6-phosphate + NADPH + H+ (R02736, EC 1.1.1.363, 1.1.1.49). Catalysed by glucose-6-phosphate 1-dehydrogenase: JCQ34_09165, JCQ34_11225.
D-Glucono-1,5-lactone 6-phosphate <=> 6-Phospho-D-gluconate. D-Glucono-1,5-lactone 6-phosphate + H2O <=> 6-Phospho-D-gluconate (R02035, EC 3.1.1.31). Catalysed by 6-phosphogluconolactonase: pgl (JCQ34_09155).
6-Phospho-D-gluconate <=> D-Ribulose 5-phosphate. 6-Phospho-D-gluconate + NADP+ <=> D-Ribulose 5-phosphate + CO2 + NADPH + H+ (R01528, EC 1.1.1.44). Catalysed by 6-phosphogluconate dehydrogenase: gnd (JCQ34_00015), gndA (JCQ34_11060).
6-Phospho-D-gluconate <=> D-Ribulose 5-phosphate. 6-Phospho-D-gluconate + NAD+ <=> D-Ribulose 5-phosphate + CO2 + NADH + H+ (R10221, EC 1.1.1.343). Catalysed by 6-phosphogluconate dehydrogenase: gnd, gndA.
beta-D-Glucose 6-phosphate <=> D-Glucono-1,5-lactone 6-phosphate. beta-D-Glucose 6-phosphate + NAD+ <=> D-Glucono-1,5-lactone 6-phosphate + NADH + H+ (R10907, EC 1.1.1.363). Catalysed by glucose-6-phosphate 1-dehydrogenase: JCQ34_09165, JCQ34_11225.
alpha-D-Glucose 6-phosphate <=> beta-D-Fructose 6-phosphate (R02740, EC 5.3.1.9). Catalysed by glucose-6-phosphate isomerase: JCQ34_09170.
alpha-D-Glucose 6-phosphate <=> D-Fructose 6-phosphate (R13199, EC 5.3.1.9). Catalysed by glucose-6-phosphate isomerase: JCQ34_09170.
D-Glucose 1-phosphate <=> D-Glucose 6-phosphate (R08639, EC 5.4.2.2). Catalysed by phosphoglucomutase: JCQ34_00875.
D-Glucose 6-phosphate <=> D-Glucose. ATP + D-Glucose <=> ADP + D-Glucose 6-phosphate (R00299, EC 2.7.1.2). Catalysed by glucokinase: JCQ34_07470.
D-Glucono-1,5-lactone <=> D-Gluconic acid. D-Glucono-1,5-lactone + H2O <=> D-Gluconic acid (R01519, EC 3.1.1.17). Catalysed by gluconolactonase: JCQ34_08825.
D-Gluconic acid <=> 6-Phospho-D-gluconate. ATP + D-Gluconic acid <=> ADP + 6-Phospho-D-gluconate (R01737, EC 2.7.1.12). Catalysed by gluconokinase: JCQ34_05290.
D-Glucose 6-phosphate <=> D-Fructose 6-phosphate (R00771, EC 5.3.1.9). Catalysed by glucose-6-phosphate isomerase: JCQ34_09170.
D-Glucose 6-phosphate <=> 1D-myo-Inositol 3-phosphate (R07324, EC 5.5.1.4). Catalysed by myo-inositol-1-phosphate synthase: JCQ34_13205.
1D-myo-Inositol 3-phosphate <=> myo-Inositol. 1D-myo-Inositol 3-phosphate + H2O <=> myo-Inositol + Orthophosphate (R01187, EC 3.1.3.25). Catalysed by myo-inositol-1(or 4)-monophosphatase: JCQ34_03905, JCQ34_06310.
myo-Inositol <=> 2,4,6/3,5-Pentahydroxycyclohexanone. myo-Inositol + NAD+ <=> 2,4,6/3,5-Pentahydroxycyclohexanone + NADH + H+ (R01183, EC 1.1.1.18). Catalysed by myo-inositol 2-dehydrogenase / D-chiro-inositol 1-dehydrogenase: JCQ34_04035, JCQ34_04435.
Starch <=> D-Glucose 1-phosphate. Starch + Orthophosphate <=> Amylose + D-Glucose 1-phosphate (R02111, EC 2.4.1.1). Catalysed by glycogen phosphorylase: glgP (JCQ34_03515); 4-alpha-glucanotransferase: malQ (JCQ34_01625).
Starch <=> Maltose + Dextrin. Starch <=> Dextrin + Maltose (R02112, EC 3.2.1.1). Catalysed by maltose alpha-D-glucosyltransferase / alpha-amylase: treS (JCQ34_03525).
Maltodextrin <=> Maltose. Maltodextrin + H2O <=> Maltose (R11262, EC 3.2.1.1). Catalysed by maltose alpha-D-glucosyltransferase / alpha-amylase: treS.
alpha,alpha-Trehalose <=> D-Glucose. alpha,alpha-Trehalose + Orthophosphate <=> D-Glucose + beta-D-Glucose 1-phosphate (R02727, EC 2.4.1.64). Catalysed by alpha,alpha-trehalose phosphorylase: JCQ34_01845.
L-Homoserine <=> O-Succinyl-L-homoserine. Succinyl-CoA + L-Homoserine <=> CoA + O-Succinyl-L-homoserine (R01777, EC 2.3.1.46). Catalysed by homoserine O-acetyltransferase/O-succinyltransferase: JCQ34_06410.
O-Succinyl-L-homoserine <=> Succinate + L-Cystathionine. O-Succinyl-L-homoserine + L-Cysteine <=> L-Cystathionine + Succinate (R03260, EC 2.5.1.48). Catalysed by cystathionine gamma-synthase: JCQ34_03430, JCQ34_13960.
Succinate <=> Succinyl-CoA. ATP + Succinate + CoA <=> ADP + Orthophosphate + Succinyl-CoA (R00405, EC 6.2.1.5). Catalysed by succinyl-CoA synthetase alpha subunit: sucD (JCQ34_03935); succinyl-CoA synthetase beta subunit: sucC (JCQ34_03930).
Succinate <=> Fumarate. Quinone + Succinate <=> Hydroquinone + Fumarate (R02164, EC 1.3.5.1). Catalysed by succinate dehydrogenase flavoprotein subunit: JCQ34_05590; succinate dehydrogenase iron-sulfur subunit: JCQ34_05585; succinate dehydrogenase cytochrome b subunit: sdhC (JCQ34_05600); succinate dehydrogenase membrane anchor subunit: JCQ34_05595.
L-Threonine <=> Glycine. L-Threonine <=> Glycine + Acetaldehyde (R00751, EC 4.1.2.48). Catalysed by threonine aldolase: JCQ34_07990.
L-Threonine <=> 2-Oxobutanoate. L-Threonine <=> 2-Oxobutanoate + Ammonia (R00996, EC 4.3.1.19). Catalysed by threonine dehydratase: JCQ34_05765, JCQ34_16965.
Fe-coproporphyrin III <=> Coproporphyrin III. Fe-coproporphyrin III + 2 H+ <=> Coproporphyrin III + Fe2+ (R11329, EC 4.99.1.9). Catalysed by protoporphyrin/coproporphyrin ferrochelatase: JCQ34_12605.
Aminofructose 6-phosphate <=> Iminoerythrose 4-phosphate. Aminofructose 6-phosphate + D-Ribose 5-phosphate <=> Iminoerythrose 4-phosphate + Sedoheptulose 7-phosphate (R06590, EC 2.2.1.1). Catalysed by transketolase: JCQ34_09180.
Cadaverine <=> 5-Aminopentanal. Cadaverine + H2O + Oxygen <=> 5-Aminopentanal + Ammonia + Hydrogen peroxide (R06740, EC 1.4.3.21). Catalysed by primary-amine oxidase: JCQ34_17555.
AMP <=> ADP. ATP + AMP <=> 2 ADP (R00127, EC 2.7.4.3). Catalysed by adenylate kinase: JCQ34_13460, JCQ34_16340.
IMP <=> 1-(5'-Phosphoribosyl)-5-formamido-4-imidazolecarboxamide. IMP + H2O <=> 1-(5'-Phosphoribosyl)-5-formamido-4-imidazolecarboxamide (R01127, EC 3.5.4.10). Catalysed by phosphoribosylaminoimidazolecarboxamide formyltransferase / IMP cyclohydrolase: purH (JCQ34_05405).
IMP <=> Xanthosine 5'-phosphate. IMP + NAD+ + H2O <=> Xanthosine 5'-phosphate + NADH + H+ (R01130, EC 1.1.1.205). Catalysed by IMP dehydrogenase: JCQ34_13055, guaB (JCQ34_13085).
Xanthosine 5'-phosphate <=> Xanthine. Xanthosine 5'-phosphate + Diphosphate <=> Xanthine + 5-Phospho-alpha-D-ribose 1-diphosphate (R02142, EC 2.4.2.8). Catalysed by hypoxanthine phosphoribosyltransferase: hpt (JCQ34_01030).
Xanthosine 5'-phosphate <=> Xanthosine. Xanthosine 5'-phosphate + H2O <=> Xanthosine + Orthophosphate (R02719, EC 3.1.3.5). Catalysed by 5'-nucleotidase: JCQ34_03305; 5'-nucleotidase: JCQ34_02465.
Xanthosine <=> Xanthine. Xanthosine + H2O <=> Xanthine + D-Ribose (R02143, EC 3.2.2.1). Catalysed by purine nucleosidase: JCQ34_07950.
Xanthosine <=> Xanthine. Xanthosine + Orthophosphate <=> Xanthine + alpha-D-Ribose 1-phosphate (R02297, EC 2.4.2.1). Catalysed by purine-nucleoside phosphorylase: JCQ34_06125.
Sulfate <=> Adenylyl sulfate. ATP + Sulfate <=> Diphosphate + Adenylyl sulfate (R00529, EC 2.7.7.4). Catalysed by sulfate adenylyltransferase subunit 1: JCQ34_14230; sulfate adenylyltransferase subunit 2: cysD (JCQ34_14235).
N-Acetylornithine <=> L-Ornithine. N-Acetylornithine + H2O <=> Acetate + L-Ornithine (R00669, EC 3.5.1.16). Catalysed by acetylornithine deacetylase: JCQ34_05125.
(S)-Lactate <=> Pyruvate. (S)-Lactate + NAD+ <=> Pyruvate + NADH + H+ (R00703, EC 1.1.1.27). Catalysed by L-lactate dehydrogenase: JCQ34_18575.
Ethanol <=> Acetaldehyde. Ethanol + NADP+ <=> Acetaldehyde + NADPH + H+ (R00746, EC 1.1.1.2). Catalysed by alcohol dehydrogenase (NADP+): JCQ34_11930, JCQ34_16540.
Ethanol <=> Acetaldehyde. Ethanol + NAD+ <=> Acetaldehyde + NADH + H+ (R00754, EC 1.1.1.1). Catalysed by alcohol dehydrogenase: JCQ34_08410; alcohol dehydrogenase, propanol-preferring: JCQ34_08800, JCQ34_12075, adhP (JCQ34_14075), JCQ34_16745.
5-Phosphoribosylamine <=> 5-Phospho-alpha-D-ribose 1-diphosphate. 5-Phosphoribosylamine + Diphosphate + L-Glutamate <=> L-Glutamine + 5-Phospho-alpha-D-ribose 1-diphosphate + H2O (R01072, EC 2.4.2.14). Catalysed by amidophosphoribosyltransferase: JCQ34_17270.
L-Leucine <=> 4-Methyl-2-oxopentanoate. L-Leucine + 2-Oxoglutarate <=> 4-Methyl-2-oxopentanoate + L-Glutamate (R01090, EC 2.6.1.42). Catalysed by branched-chain amino acid aminotransferase: JCQ34_11420.
Butanoyl-CoA <=> Crotonoyl-CoA. Butanoyl-CoA + FAD <=> FADH2 + Crotonoyl-CoA (R01175, EC 1.3.3.6). Catalysed by acyl-CoA oxidase: JCQ34_09420.
alpha-D-Glucose <=> beta-D-Glucose (R01602, EC 5.1.3.3). Catalysed by aldose 1-epimerase: JCQ34_05755, JCQ34_08715, JCQ34_10970.
beta-D-Glucose <=> beta-D-Glucose 6-phosphate. ATP + beta-D-Glucose <=> ADP + beta-D-Glucose 6-phosphate (R01600, EC 2.7.1.2). Catalysed by glucokinase: JCQ34_07470.
beta-D-Glucose <=> beta-D-Glucose 6-phosphate. Polyphosphate + beta-D-Glucose <=> Polyphosphate + beta-D-Glucose 6-phosphate (R02187, EC 2.7.1.63). Catalysed by polyphosphate glucokinase: JCQ34_07660.
Apo-[acyl-carrier protein] <=> Acyl-carrier protein. CoA + Apo-[acyl-carrier protein] <=> Adenosine 3',5'-bisphosphate + Acyl-carrier protein (R01625, EC 2.7.8.7). Catalysed by holo-[acyl-carrier protein] synthase: JCQ34_13235.
alpha-D-Glucose <=> alpha-D-Glucose 6-phosphate. ATP + alpha-D-Glucose <=> ADP + alpha-D-Glucose 6-phosphate (R01786, EC 2.7.1.2). Catalysed by glucokinase: JCQ34_07470.
alpha-D-Glucose <=> alpha-D-Glucose 6-phosphate. Polyphosphate + alpha-D-Glucose <=> Polyphosphate + alpha-D-Glucose 6-phosphate (R02189, EC 2.7.1.63). Catalysed by polyphosphate glucokinase: JCQ34_07660.
N-Acetylornithine <=> N-Acetyl-L-glutamate 5-semialdehyde. N-Acetylornithine + 2-Oxoglutarate <=> N-Acetyl-L-glutamate 5-semialdehyde + L-Glutamate (R02283, EC 2.6.1.11). Catalysed by acetylornithine/N-succinyldiaminopimelate aminotransferase: JCQ34_07210.
Prunasin <=> Mandelonitrile. Prunasin + H2O <=> Mandelonitrile + D-Glucose (R02558, EC 3.2.1.21). Catalysed by beta-glucosidase: JCQ34_17545; beta-glucosidase: JCQ34_13570, JCQ34_16300.
(R,R)-Butane-2,3-diol <=> (R)-Acetoin. (R,R)-Butane-2,3-diol + NAD+ <=> (R)-Acetoin + NADH + H+ (R02946, EC 1.1.1.4). Catalysed by (R,R)-butanediol dehydrogenase / meso-butanediol dehydrogenase / diacetyl reductase: JCQ34_05195.
Prunasin <=> Amygdalin. Prunasin + D-Glucose <=> Amygdalin + H2O (R02985, EC 3.2.1.21). Catalysed by beta-glucosidase: JCQ34_17545; beta-glucosidase: JCQ34_13570, JCQ34_16300.
(S)-3-Hydroxybutanoyl-CoA <=> Crotonoyl-CoA. (S)-3-Hydroxybutanoyl-CoA <=> Crotonoyl-CoA + H2O (R03026, EC 4.2.1.150, 4.2.1.17). Catalysed by enoyl-CoA hydratase: JCQ34_02365; short-chain-enoyl-CoA hydratase: JCQ34_15490.
(S)-2-Methylbutanoyl-CoA <=> 2-Methylbut-2-enoyl-CoA. (S)-2-Methylbutanoyl-CoA + Acceptor <=> 2-Methylbut-2-enoyl-CoA + Reduced acceptor (R03172, EC 1.3.8.5). Catalysed by short-chain 2-methylacyl-CoA dehydrogenase: JCQ34_06705.
Links (S)-2-Methylbutanoyl-CoA and CoA. (S)-2-Methylbutanoyl-CoA + Enzyme N6-(dihydrolipoyl)lysine <=> CoA + [Dihydrolipoyllysine-residue (2-methylpropanoyl)transferase] S-(2-methylbutanoyl)dihydrolipoyllysine (R03174, EC 2.3.1.168). Catalysed by 2-oxoisovalerate dehydrogenase E2 component (dihydrolipoyl transacylase): JCQ34_06685, JCQ34_14590, JCQ34_18780.
5-Phosphoribosylamine <=> 5'-Phosphoribosylglycinamide. ATP + 5-Phosphoribosylamine + Glycine <=> ADP + Orthophosphate + 5'-Phosphoribosylglycinamide (R04144, EC 6.3.4.13). Catalysed by phosphoribosylamine---glycine ligase: purD (JCQ34_16125).
5'-Phosphoribosylglycinamide <=> 5'-Phosphoribosyl-N-formylglycinamide. 10-Formyltetrahydrofolate + 5'-Phosphoribosylglycinamide <=> Tetrahydrofolate + 5'-Phosphoribosyl-N-formylglycinamide (R04325, EC 2.1.2.2). Catalysed by phosphoribosylglycinamide formyltransferase 1: JCQ34_05395.
5'-Phosphoribosyl-N-formylglycinamide <=> 2-(Formamido)-N1-(5'-phosphoribosyl)acetamidine. ATP + 5'-Phosphoribosyl-N-formylglycinamide + L-Glutamine + H2O <=> ADP + Orthophosphate + 2-(Formamido)-N1-(5'-phosphoribosyl)acetamidine + L-Glutamate (R04463, EC 6.3.5.3). Catalysed by phosphoribosylformylglycinamidine synthase subunit PurS: purS (JCQ34_02600); phosphoribosylformylglycinamidine synthase subunit PurQ / glutaminase: purQ; phosphoribosylformylglycinamidine synthase subunit PurL: purL (JCQ34_02590).
2-(Formamido)-N1-(5'-phosphoribosyl)acetamidine <=> Aminoimidazole ribotide. ATP + 2-(Formamido)-N1-(5'-phosphoribosyl)acetamidine <=> ADP + Orthophosphate + Aminoimidazole ribotide (R04208, EC 6.3.3.1). Catalysed by phosphoribosylformylglycinamidine cyclo-ligase: JCQ34_17275.
Aminoimidazole ribotide <=> 5-Carboxyamino-1-(5-phospho-D-ribosyl)imidazole. ATP + Aminoimidazole ribotide + HCO3- <=> ADP + Orthophosphate + 5-Carboxyamino-1-(5-phospho-D-ribosyl)imidazole (R07404, EC 6.3.4.18). Catalysed by 5-(carboxyamino)imidazole ribonucleotide synthase: JCQ34_05880.
5-Carboxyamino-1-(5-phospho-D-ribosyl)imidazole <=> 1-(5-Phospho-D-ribosyl)-5-amino-4-imidazolecarboxylate (R07405, EC 5.4.99.18). Catalysed by 5-(carboxyamino)imidazole ribonucleotide mutase: purE (JCQ34_05875).
1-(5-Phospho-D-ribosyl)-5-amino-4-imidazolecarboxylate <=> 1-(5'-Phosphoribosyl)-5-amino-4-(N-succinocarboxamide)-imidazole. ATP + 1-(5-Phospho-D-ribosyl)-5-amino-4-imidazolecarboxylate + L-Aspartate <=> ADP + Orthophosphate + 1-(5'-Phosphoribosyl)-5-amino-4-(N-succinocarboxamide)-imidazole (R04591, EC 6.3.2.6). Catalysed by phosphoribosylaminoimidazole-succinocarboxamide synthase: JCQ34_16120.
1-(5'-Phosphoribosyl)-5-amino-4-(N-succinocarboxamide)-imidazole <=> 1-(5'-Phosphoribosyl)-5-amino-4-imidazolecarboxamide. 1-(5'-Phosphoribosyl)-5-amino-4-(N-succinocarboxamide)-imidazole <=> Fumarate + 1-(5'-Phosphoribosyl)-5-amino-4-imidazolecarboxamide (R04559, EC 4.3.2.2). Catalysed by adenylosuccinate lyase: purB (JCQ34_18820).
1-(5'-Phosphoribosyl)-5-amino-4-imidazolecarboxamide <=> 1-(5'-Phosphoribosyl)-5-formamido-4-imidazolecarboxamide. 10-Formyltetrahydrofolate + 1-(5'-Phosphoribosyl)-5-amino-4-imidazolecarboxamide <=> Tetrahydrofolate + 1-(5'-Phosphoribosyl)-5-formamido-4-imidazolecarboxamide (R04560, EC 2.1.2.3). Catalysed by phosphoribosylaminoimidazolecarboxamide formyltransferase / IMP cyclohydrolase: purH.
(2S,3S)-3-Hydroxy-2-methylbutanoyl-CoA <=> 2-Methylbut-2-enoyl-CoA. (2S,3S)-3-Hydroxy-2-methylbutanoyl-CoA <=> 2-Methylbut-2-enoyl-CoA + H2O (R04204, EC 4.2.1.17). Catalysed by enoyl-CoA hydratase: JCQ34_02365.
2-Octaprenyl-6-methoxy-1,4-benzoquinone <=> 2-Octaprenyl-3-methyl-6-methoxy-1,4-benzoquinone. 2-Octaprenyl-6-methoxy-1,4-benzoquinone + S-Adenosyl-L-methionine <=> 2-Octaprenyl-3-methyl-6-methoxy-1,4-benzoquinone + S-Adenosyl-L-homocysteine (R04990). Catalysed by demethylmenaquinone methyltransferase / 2-methoxy-6-polyprenyl-1,4-benzoquinol methylase: JCQ34_14280.
meso-2,3-Butanediol <=> (S)-Acetoin. meso-2,3-Butanediol + NAD+ <=> (S)-Acetoin + NADH + H+ (R10504, EC 1.1.1.-). Catalysed by (R,R)-butanediol dehydrogenase / meso-butanediol dehydrogenase / diacetyl reductase: JCQ34_05195.
Very-long-chain acyl-CoA <=> Very-long-chain alpha-carboxyacyl-CoA. ATP + Very-long-chain acyl-CoA + HCO3- <=> ADP + Orthophosphate + Very-long-chain alpha-carboxyacyl-CoA (R13256, EC 6.4.1.-). Catalysed by acetyl-CoA/propionyl-CoA/long-chain acyl-CoA carboxylase, biotin carboxylase, biotin carboxyl carrier protein: JCQ34_04590, JCQ34_06175; propionyl-CoA/long-chain acyl-CoA carboxylase carboxyl transferase subunit: JCQ34_06220; acyl-CoA carboxylase epsilon subunit: JCQ34_06215.
UDP-glucose <=> D-Glucose 1-phosphate. UTP + D-Glucose 1-phosphate <=> Diphosphate + UDP-glucose (R00289, EC 2.7.7.9). Catalysed by UTP--glucose-1-phosphate uridylyltransferase: galU (JCQ34_13005), galU (JCQ34_14860).
D-Fructose <=> D-Fructose 6-phosphate. ATP + D-Fructose <=> ADP + D-Fructose 6-phosphate (R00760, EC 2.7.1.4). Catalysed by fructokinase: JCQ34_00660.
Sucrose <=> D-Fructose. Sucrose + H2O <=> D-Fructose + D-Glucose (R00801, EC 3.2.1.20). Catalysed by alpha-glucosidase: JCQ34_02315, JCQ34_03560, JCQ34_13835.
UDP-glucose <=> alpha,alpha'-Trehalose 6-phosphate. UDP-glucose + alpha-D-Glucose 6-phosphate <=> UDP + alpha,alpha'-Trehalose 6-phosphate (R02737, EC 2.4.1.15). Catalysed by trehalose 6-phosphate synthase: JCQ34_03585.
alpha,alpha'-Trehalose 6-phosphate <=> alpha,alpha-Trehalose. alpha,alpha'-Trehalose 6-phosphate + H2O <=> alpha,alpha-Trehalose + Orthophosphate (R02778, EC 3.1.3.12). Catalysed by trehalose 6-phosphate phosphatase: otsB (JCQ34_03580).
(S)-3-Methyl-2-oxopentanoic acid + Enzyme N6-(lipoyl)lysine <=> [Dihydrolipoyllysine-residue (2-methylpropanoyl)transferase] S-(2-methylbutanoyl)dihydrolipoyllysine + CO2 (R04225, EC 1.2.4.4). Catalysed by 2-oxoisovalerate dehydrogenase E1 component subunit alpha: pdhA (JCQ34_06675), pdhA (JCQ34_14600), pdhA (JCQ34_18790); 2-oxoisovalerate dehydrogenase E1 component subunit beta: JCQ34_06680, JCQ34_14595, JCQ34_18785.
Enzyme N6-(dihydrolipoyl)lysine + NAD+ <=> Enzyme N6-(lipoyl)lysine + NADH + H+ (R07618, EC 1.8.1.4). Catalysed by dihydrolipoyl dehydrogenase: lpdA.

Modules complete in this genome
Valine/isoleucine biosynthesis, pyruvate => valine / 2-oxobutanoate => isoleucine (M00019)
Cysteine biosynthesis, serine => cysteine (M00021)
Shikimate pathway, phosphoenolpyruvate + erythrose-4P => chorismate (M00022)
C10-C20 isoprenoid biosynthesis, bacteria (M00364)
C10-C20 isoprenoid biosynthesis, archaea (M00365)
Histidine biosynthesis, PRPP => histidine (M00026)
Threonine biosynthesis, aspartate => homoserine => threonine (M00018)
C5 isoprenoid biosynthesis, non-mevalonate pathway (M00096)
Leucine biosynthesis, 2-oxoisovalerate => 2-oxoisocaproate (M00432)
Siroheme biosynthesis, glutamyl-tRNA => siroheme (M00846)
dTDP-L-Rha biosynthesis, Glc-1P => dTDP-L-Rha (M00793)

Related pathways
Glycolysis / Gluconeogenesis; Citrate cycle (TCA cycle); Pentose phosphate pathway; Ascorbate and aldarate metabolism; Ubiquinone and other terpenoid-quinone biosynthesis; Arginine biosynthesis; Purine metabolism; Alanine, aspartate and glutamate metabolism; Glycine, serine and threonine metabolism; Monobactam biosynthesis; Cysteine and methionine metabolism; Valine, leucine and isoleucine degradation; Valine, leucine and isoleucine biosynthesis; Lysine biosynthesis; Penicillin and cephalosporin biosynthesis; Carbapenem biosynthesis; Histidine metabolism; Tryptophan metabolism; Phenylalanine, tyrosine and tryptophan biosynthesis; Novobiocin biosynthesis; Cyanoamino acid metabolism; Starch and sucrose metabolism; Streptomycin biosynthesis; Polyketide sugar unit biosynthesis; Acarbose and validamycin biosynthesis; Glycerophospholipid metabolism; alpha-Linolenic acid metabolism; Glyoxylate and dicarboxylate metabolism; Butanoate metabolism; Riboflavin metabolism; Pantothenate and CoA biosynthesis; Porphyrin metabolism; Terpenoid backbone biosynthesis; Biosynthesis of various plant secondary metabolites; Biosynthesis of siderophore group nonribosomal peptides
